Organism: Mus musculus
Category: Metabolic
Propagated by homology from PW023130

Description:
A triglyceride (TG, triacylglycerol, TAG, or triacylglyceride) is an ester derived from glycerol and three fatty acids. Triglycerides are the main constituents of body fat in humans and other animals, as well as vegetable fat. They are also present in the blood to enable the bidirectional transference of adipose fat and blood glucose from the liver, and are a major component of human skin oils. (Wikipedia) De novo biosynthesis of triglycerides is also known as the phosphatidic acid pathway, and it is mainly associated with the liver and adipose tissue. All membrane-localized enzymes are coloured dark green in the image. First, dihydroxyacetone phosphate (or glycerone phosphate) from glycolysis is used by the cytosolic enzyme glycerol-3-phosphate dehydrogenase [NAD(+)] to synthesize sn-glycerol 3-phosphate. Second, the mitochondrial outer membrane enzyme glycerol-3-phosphate acyltransferase esterifies an acyl-group to the sn-1 position of sn-glycerol 3-phosphate to form 1-acyl-sn-glycerol 3-phosphate (lysophosphatidic acid or LPA). The next three steps are localized to the endoplasmic reticulum membrane. The enzyme 1-acyl-sn-glycerol-3-phosphate acyltransferase converts LPA into phosphatidic acid (1,2-diacyl-sn-glycerol 3-phosphate) by esterifying an acyl-group to the sn-2 position of the glycerol backbone. Next, magnesium-dependent phosphatidate phosphatase catalyzes the conversion of phosphatidic acid into diacylglycerol. Last, the enzyme diacylglycerol O-acyltransferase synthesizes triacylglycerol from diacylglycerol and a fatty acyl-CoA.

Reactions among these elements:
1. Dihydroxyacetone phosphate + NADH => Glycerol 3-phosphate + NAD; catalyst: Glycerol-3-phosphate dehydrogenase [NAD(+)], cytoplasmic (Gpd1)
2. Oleoyl-CoA + Glycerol 3-phosphate => Coenzyme A + LysoPA(18:1(9Z)/0:0); catalyst: Glycerol-3-phosphate acyltransferase (Gpam), glycerol-3-phosphate acyltransferase
3. LysoPA(18:1(9Z)/0:0) + Myristoleoyl-CoA => Coenzyme A + PA(18:1(9Z)/14:1(9Z)); catalyst: 1-Acyl-sn-glycerol-3-phosphate acyltransferase
4. PA(18:1(9Z)/14:1(9Z)) + Water => DG(18:1(9Z)/14:1(9Z)/0:0) + Phosphate; catalyst: Phosphatidate phosphatase
5. DG(18:1(9Z)/14:1(9Z)/0:0) + Adrenoyl-CoA => TG(18:1(9Z)/14:1(9Z)/22:4(7Z,10Z,13Z,16Z)) + Coenzyme A; catalyst: Diacylglycerol O-acyltransferase

Proteins:
Glycerol-3-phosphate dehydrogenase [NAD(+)], cytoplasmic (Gpd1, P13707); Glycerol-3-phosphate dehydrogenase [NAD(+)], cytoplasmic (Gpd1, Q5DTS5); Glycerol-3-phosphate acyltransferase; 1-acyl-sn-glycerol-3-phosphate acyltransferase

Genes in the diagram:
Gpam, Agpat1, Lpin1, Dgat1

Metabolites:
Adrenoyl-CoA; Coenzyme A; DG(18:1(9Z)/14:1(9Z)/0:0); Dihydroxyacetone phosphate; Glycerol 3-phosphate; Hydrogen Ion; LysoPA(18:1(9Z)/0:0); Myristoleoyl-CoA; NAD; NADH; Oleoyl-CoA; PA(18:1(9Z)/14:1(9Z)); Phosphate; TG(18:1(9Z)/14:1(9Z)/22:4(7Z,10Z,13Z,16Z)); Water

Pathway: De Novo Triacylglycerol Biosynthesis TG(18:1(9Z)/14:1(9Z)/22:4(7Z,10Z,13Z,16Z)) (PW137577)